A KEGG organism pathway
Organism: Virgibacillus sp. SK37 (Prokaryotes > Bacteria > Bacilli > Virgibacillus)
Derived from the reference map by orthology, which does not show that the pathway is active here.

## Reaction sequence 1 (genes listed for only part of it)
Step 1: L-Aspartate => Iminoaspartate. Reaction R00481 or R07410 or R07407. No gene is listed for this step.
Step 2: Iminoaspartate => Quinolinate. Reaction R04292. No gene is listed for this step.
Step 3: Quinolinate => Nicotinate D-ribonucleotide. Nicotinate D-ribonucleotide + Diphosphate + CO2 <=> Quinolinate + 5-Phospho-alpha-D-ribose 1-diphosphate (R03348, EC 2.4.2.19). Catalysed by nicotinate-nucleotide pyrophosphorylase (carboxylating): X953_19160.
Step 4: Nicotinate D-ribonucleotide <=> Deamino-NAD+. ATP + Nicotinate D-ribonucleotide <=> Diphosphate + Deamino-NAD+ (R03005, EC 2.7.7.18). Catalysed by nicotinate-nucleotide adenylyltransferase: X953_09515.
Step 5: Deamino-NAD+ => NAD+. ATP + Deamino-NAD+ + Ammonia <=> AMP + Diphosphate + NAD+ (R00189, EC 6.3.1.5). Catalysed by NAD+ synthase: X953_09235.

## Further reactions
Succinate semialdehyde => Succinate. Succinate semialdehyde + NAD+ + H2O <=> Succinate + NADH + H+ (R00713, EC 1.2.1.16). Catalysed by succinate-semialdehyde dehydrogenase / glutarate-semialdehyde dehydrogenase: gabD (X953_14770), gabD (X953_03840).
Succinate semialdehyde => Succinate. Succinate semialdehyde + NADP+ + H2O <=> Succinate + NADPH + H+ (R00714, EC 1.2.1.16, 1.2.1.79). Catalysed by succinate-semialdehyde dehydrogenase / glutarate-semialdehyde dehydrogenase: gabD.
Nicotinate D-ribonucleotide <=> Nicotinate. Nicotinate D-ribonucleotide + Diphosphate + ADP + Orthophosphate <=> Nicotinate + 5-Phospho-alpha-D-ribose 1-diphosphate + ATP + H2O + H+ (R01724, EC 6.3.4.21). Catalysed by nicotinate phosphoribosyltransferase: X953_08405.
Nicotinate D-ribonucleotide => Nicotinate D-ribonucleoside. Nicotinate D-ribonucleotide + H2O <=> Nicotinate D-ribonucleoside + Orthophosphate (R03346, EC 3.1.3.5). Catalysed by 5'-nucleotidase: X953_13510.
Nicotinate D-ribonucleoside <=> Nicotinate. Nicotinate D-ribonucleoside + Orthophosphate <=> Nicotinate + alpha-D-Ribose 1-phosphate + H+ (R02295, EC 2.4.2.1). Catalysed by purine-nucleoside phosphorylase: X953_10570; purine-nucleoside phosphorylase: deoD (X953_13370).
Nicotinamide D-ribonucleotide <=> NAD+. ATP + Nicotinamide D-ribonucleotide <=> Diphosphate + NAD+ (R00137, EC 2.7.7.18). Catalysed by nicotinate-nucleotide adenylyltransferase: X953_09515.
NAD+ => NADP+. ATP + NAD+ <=> ADP + NADP+ (R00104, EC 2.7.1.23). Catalysed by NAD+ kinase: ppnK (X953_05610), ppnK (X953_08510).
NAD+ => Nicotinamide. NAD+ + Histone N6-acetyl-L-lysine + H2O <=> Nicotinamide + Histone-L-lysine + O-Acetyl-ADP-ribose + H+ (R10633, EC 2.3.1.286). Catalysed by NAD-dependent protein deacetylase/lipoamidase: X953_18630.
NAD+ => Nicotinamide. NAD+ + Protein N6-acetyl-L-lysine + H2O <=> Nicotinamide + Protein lysine + O-Acetyl-ADP-ribose + H+ (R10634, EC 2.3.1.286). Catalysed by NAD-dependent protein deacetylase/lipoamidase: X953_18630.
Nicotinamide D-ribonucleotide => Nicotinamide-beta-riboside. Nicotinamide D-ribonucleotide + H2O <=> Nicotinamide-beta-riboside + Orthophosphate (R02323, EC 3.1.3.5). Catalysed by 5'-nucleotidase: X953_13510.
Nicotinamide-beta-riboside <=> Nicotinamide. Nicotinamide-beta-riboside + Orthophosphate <=> Nicotinamide + alpha-D-Ribose 1-phosphate (R02294, EC 2.4.2.1). Catalysed by purine-nucleoside phosphorylase: X953_10570; purine-nucleoside phosphorylase: deoD.

The pathway described above: Nicotinate and nicotinamide metabolism - Virgibacillus sp. SK37
KEGG pathway vir00760
Class: Metabolism > Metabolism of cofactors and vitamins
